Lipopolysaccharide biosynthesis in Helicobacter pylori Hp P 13
Subsystem of AGORA2 Helicobacter pylori Hp P 13, a genome-scale metabolic model of Helicobacter pylori Hp P 13, version 2.01. It holds 31 reactions and 18 genes.
Reactions are grouped by the subsystem they have in other AGORA2 strains.

reaction | equation | compartment | EC | gene rule | PMID
3-deoxy-D-manno-octulosonic-acid 8-phosphate synthease, reversible | D-Arabinose 5-phosphate + H2O + Phosphoenolpyruvate ⇌ 3-Deoxy-D-manno-octulosonate 8-phosphate + phosphate | cytoplasm | 2.5.1.55 | DV49_RS03425 | -
3-deoxy-manno-octulosonate-8-phosphatase | H2O + 3-Deoxy-D-manno-octulosonate 8-phosphate → 3-Deoxy-D-manno-2-octulosonate + phosphate | cytoplasm | 3.1.3.45 | WP_000593723.1 or DV49_RS03320 | -
3-deoxy-manno-octulosonate cytidylyltransferase | CTP + 3-Deoxy-D-manno-2-octulosonate → CMP-3-deoxy-D-manno-octulosonate + Diphosphate | cytoplasm | 2.7.7.38 | DV49_RS04595 or DV49_RS04510 or WP_000656951.1 | -
3-deoxy-D-manno-octulosonic acid transferase | CMP-3-deoxy-D-manno-octulosonate + KDO-lipid IV(A) ⇌ CMP + H+ + KDO(2)-lipid IV(A) | cytoplasm | 2.4.99.13 | - | -
Endotoxin Synthesis (lauroyl transferase) | Dodecanoyl-ACP (n-C12:0ACP) + KDO(2)-lipid IV(A) → acyl carrier protein + KDO(2)-lipid IV(A) with laurate | cytoplasm | 2.3.1.- | DV49_RS04855 | -
Endotoxin Synthesis (myristoyl transferase) | KDO(2)-lipid IV(A) with laurate + Myristoyl-ACP (n-C14:0ACP) → acyl carrier protein + KDO(2)-lipid (A) | cytoplasm | 2.3.1.- | - | -
heptosyltransferase I (LPS core synthesis) | ADP-L-glycero-D-manno-heptose + KDO(2)-lipid (A) → ADP + H+ + heptosyl-kdo2-lipidA | cytoplasm | 2.4.1.- | DV49_RS04850 or WP_000684661.1 | -
heptosyltransferase II (LPS core synthesis) | ADP-L-glycero-D-manno-heptose + heptosyl-kdo2-lipidA → ADP + H+ + heptosyl-heptosyl-kdo2-lipidA | cytoplasm | 2.4.1.- | DV49_RS09905 or DV49_RS09410 | -
LPS heptose kinase I (LPS core synthesis) | ATP + heptosyl-heptosyl-kdo2-lipidA → ADP + H+ + phospho-heptosyl-heptosyl-kdo2-lipidA | cytoplasm | 2.7.1.166 | - | -
heptosyltransferase III (LPS core synthesis) | ADP-L-glycero-D-manno-heptose + phospho-heptosyl-heptosyl-kdo2-lipidA → ADP + H+ + heptosyl-phospho-heptosyl-heptosyl-kdo2-lipidA | cytoplasm | 2.4.1.- | - | -
LPS heptose kinase II (LPS core synthesis) | ATP + heptosyl-phospho-heptosyl-heptosyl-kdo2-lipidA → ADP + H+ + phospho-heptosyl-phospho-heptosyl-heptosyl-kdo2-lipidA | cytoplasm | 2.7.1.167 | - | -
3-deoxy-D-manno-octulosonic acid transferase III (LPS core biosynthesis) | CMP-3-deoxy-D-manno-octulosonate + phospho-heptosyl-phospho-heptosyl-heptosyl-kdo2-lipidA → CMP + H+ + kdo-phospho-heptosyl-phospho-heptosyl-heptosyl-kdo2-lipidA | cytoplasm | 2.4.99.12 | - | -
rhamnosyltransferase I (LPS core biosynthesis) | dTDP-L-rhamnose + kdo-phospho-heptosyl-phospho-heptosyl-heptosyl-kdo2-lipidA → dTDP + H+ + inner core oligosaccharide lipid A (E coli) | cytoplasm | 2.4.1.- | - | -
glucosyltransferase I (LPS core synthesis) | inner core oligosaccharide lipid A (E coli) + UDPglucose → glucosyl-inner core oligosaccharide lipid A + H+ + UDP | cytoplasm | 2.4.1.- | - | -
galactosyltransferase I (LPS core synthesis) | glucosyl-inner core oligosaccharide lipid A + UDPglucose → galactosyl-glucosyl-inner core oligosaccharide lipid A + H+ + UDP | cytoplasm | 2.4.1.- | - | -
glucosyltransferase II (LPS core synthesis) | galactosyl-glucosyl-inner core oligosaccharide lipid A + UDPglucose → glucosyl-galactosyl-glucosyl-inner core oligosaccharide lipid A + H+ + UDP | cytoplasm | 2.4.1.- | - | -
glucosyltransferase III (LPS core synthesis) | glucosyl-galactosyl-glucosyl-inner core oligosaccharide lipid A + UDPglucose → glucosyl-glucosyl-galactosyl-glucosyl-inner core oligosaccharide lipid A + H+ + UDP | cytoplasm | 2.4.1.- | - | -
heptosyltransferase IV (LPS core synthesis) | ADP-L-glycero-D-manno-heptose + glucosyl-glucosyl-galactosyl-glucosyl-inner core oligosaccharide lipid A → ADP + core oligosaccharide lipid A + H+ | cytoplasm | 2.4.1.56 | - | -
3-deoxy-D-manno-octulosonic acid transferase | CMP-3-deoxy-D-manno-octulosonate + 2,3,23-Tetrakis(beta-hydroxymyristoyl)-D-glucosaminyl-1,6-beta-D-glucosamine 1,4-bisphosphate → CMP + H+ + KDO-lipid IV(A) | cytoplasm | 2.4.99.12 | - | -
3-Deoxy-D-manno-octulosonate synthase | D-Arabinose + Pyruvate → 3-Deoxy-D-manno-2-octulosonate | cytoplasm | 4.1.2.23 | - | -
sedoheptulose 7-phosphate isomerase (reversible) | Sedoheptulose 7-phosphate ⇌ D-Glycero-D-manno-heptose 7-phosphate | cytoplasm | 5.3.1.- | - | -
D-glycero-D-manno-heptose 7-phosphate kinase | ATP + D-Glycero-D-manno-heptose 7-phosphate → ADP + D-Glycero-D-manno-heptose 1,7-bisphosphate + H+ | cytoplasm | 2.7.1.167, 2.7.7.70 | - | -
D-glycero-D-manno-heptose 1,7-bisphosphate phosphatase | D-Glycero-D-manno-heptose 1,7-bisphosphate + H2O → D-Glycero-D-manno-heptose 1-phosphate + phosphate | cytoplasm | 3.1.3.82, 3.1.3.83 | DV49_RS08160 | -
D-glycero-D-manno-hepose 1-phosphate adenyltransferase | ATP + D-Glycero-D-manno-heptose 1-phosphate + H+ → ADP-D-glycero-D-manno-heptose + Diphosphate | cytoplasm | 2.7.1.167, 2.7.7.70 | - | -
ADP-D-glycero-D-manno-heptose epimerase | ADP-D-glycero-D-manno-heptose → ADP-L-glycero-D-manno-heptose | cytoplasm | 5.1.3.20 | DV49_RS08155 | -
dTDP-4-dehydrorhamnose reductase, reversible | dTDP-4-dehydro-6-deoxy-L-mannose(2-) + H+ + NADPH ⇌ dTDP-L-rhamnose + NADP+ | cytoplasm | 1.1.1.133 | - | -
UDP-3-O-acetylglucosamine deacetylase | H2O + UDP-3-O-(3-hydroxytetradecanoyl)-N-acetylglucosamine → Acetate + UDP-3-O-(3-hydroxytetradecanoyl)-D-glucosamine | cytoplasm | 3.5.1.108 | WP_000815180.1 or DV49_RS05395 | -
UDP-3-O-(3-hydroxymyristoyl)glucosamine acyltransferase | (R)-3-Hydroxytetradecanoyl-[acyl-carrier protein] + UDP-3-O-(3-hydroxytetradecanoyl)-D-glucosamine → acyl carrier protein + H+ + UDP-2,3-bis(3-hydroxytetradecanoyl)glucosamine | cytoplasm | 2.3.1.191 | DV49_RS04395 | -
Lipid A disaccaride synthase | 2,3-Bis(3-hydroxytetradecanoyl)-beta-D-glucosaminyl 1-phosphate + UDP-2,3-bis(3-hydroxytetradecanoyl)glucosamine → H+ + Lipid A Disaccharide + UDP | cytoplasm | 2.4.1.182 | - | -
Tetraacyldisaccharide 4kinase | ATP + Lipid A Disaccharide → ADP + H+ + 2,3,23-Tetrakis(beta-hydroxymyristoyl)-D-glucosaminyl-1,6-beta-D-glucosamine 1,4-bisphosphate | cytoplasm | 2.7.1.130 | DV49_RS05090 or WP_000833884.1 | -
UDP-sugar hydrolase | H2O + UDP-2,3-bis(3-hydroxytetradecanoyl)glucosamine → 2 H+ + 2,3-Bis(3-hydroxytetradecanoyl)-beta-D-glucosaminyl 1-phosphate + UMP | cytoplasm | 3.6.1.45 | - | -